NAD metabolism in Actinomyces turicensis ACS-279-V-Col4
Subsystem of AGORA 1.03 Actinomyces turicensis ACS-279-V-Col4, a genome-scale metabolic model of Actinomyces turicensis ACS-279-V-Col4. It holds 13 reactions and 9 genes.

1. NAD Kinase (NADK), EC 2.7.1.23
   ATP + Nicotinamide adenine dinucleotide => ADP + proton + Nicotinamide adenine dinucleotide phosphate  (cytosol)
   Genes: g.28017.CDS.277

2. NAD kinase (dTTP) (NADK2), EC 2.7.1.23
   dTTP + Nicotinamide adenine dinucleotide => dTDP + proton + Nicotinamide adenine dinucleotide phosphate  (cytosol)
   Genes: g.28017.CDS.277

3. NAD Nucleosidase (NADN), EC 3.2.2.5, 3.2.2.6, 3.5.1.-
   Water + Nicotinamide adenine dinucleotide => ADPribose + proton + Nicotinamide  (cytosol)

4. nicotinamidase (NNAM), EC 3.5.1.19
   Water + Nicotinamide => Nicotinate + Ammonium  (cytosol)
   Genes: g.28017.CDS.1575

5. NAPRTase (NAPRT), EC 2.4.2.11
   proton + Nicotinate + 5-Phospho-alpha-D-ribose 1-diphosphate => Nicotinate D-ribonucleotide + Diphosphate  (cytosol)
   Genes: g.28017.CDS.1532

6. Nicotinate-Nucleotide Adenylyltransferase (NNATr), EC 2.7.7.1, 2.7.7.18
   ATP + proton + Nicotinate D-ribonucleotide => Deamino-NAD+ + Diphosphate  (cytosol)
   Genes: 883077.3.peg.1448

7. NAD synthase (nh3) (NADS1), EC 6.3.1.5, 6.3.5.1
   ATP + Deamino-NAD+ + Ammonium => AMP + proton + Nicotinamide adenine dinucleotide + Diphosphate  (cytosol)
   Genes: 883077.3.peg.1238

8. NAD Synthase (Glutamine-Hydrolysing) (NADS2), EC 6.3.5.1
   ATP + Deamino-NAD+ + L-glutamine + Water => AMP + L-glutamate(1-) + proton + Nicotinamide adenine dinucleotide + Diphosphate  (cytosol)
   Genes: g.28017.CDS.1064

9. Nicotinate-nucleotide dimethylbenzimidazole phosphoribosyltransferase (NNDMBRT), EC 2.4.2.21
   5,6-Dimethylbenzimidazole + Nicotinate D-ribonucleotide => N1-(5-Phospho-alpha-D-ribosyl)-5,6-dimethylbenzimidazole + proton + Nicotinate  (cytosol)
   Genes: unknown gene

10. nucleotide phosphatase (NP1_r), EC 2.4.2.1
   proton + Nicotinate + alpha-D-Ribose 1-phosphate <=> Nicotinate D-ribonucleoside + hydrogenphosphate  (cytosol)
   Genes: g.28017.CDS.985

11. Purine-Nucleoside Phosphorylase (PNP), EC 2.4.2, 2.4.2.1
   hydrogenphosphate + N-Ribosylnicotinamide <=> proton + Nicotinamide + alpha-D-Ribose 1-phosphate  (cytosol)
   Genes: g.28017.CDS.985

12. nicotinamide-nucleotide adenylyltransferase (NMNAT), EC 2.7.7.1, 2.7.7.18
   ATP + proton + NMN => Nicotinamide adenine dinucleotide + Diphosphate  (cytosol)
   Genes: g.28017.CDS.1026

13. NMN phosphatase (NMNPH)
   ADP + proton + NMN => ATP + N-Ribosylnicotinamide  (cytosol)
   Genes: g.28017.CDS.1697